NAD Metabolism in an organism or community that the file does not name
Subsystem of SRR9221915.asm1 (Gibbons-Lab/2021_microbiome_course_data), a genome-scale metabolic model of an organism or community that the file does not name. It holds 5 reactions and 3 genes.
The model file names no subsystems; reactions are grouped by the subsystem or pathway that their identifiers have in BiGG, VMH, KEGG or MetaCyc, so a group may be only a fragment of its pathway.

1. Nicotinate-mononucleotide adenylyltransferase, EC 6.3.5.1
   ATP + Deamino-NAD+ + L-Glutamine + H2O → AMP + L-Glutamate + H+ + Nicotinamide adenine dinucleotide + Diphosphate  (cytosol)
   Genes: k141_14_24

2. Nicotinamide ribonucleotide phosphohydrolase, EC 3.1.3.-, 3.1.3.5
   H2O + NMN → Phosphate + N Ribosylnicotinamide  (cytosol)
   Genes: k141_15_75

3. Purine nucleoside phosphorylase, EC 2.4.2.1
   Phosphate + N Ribosylnicotinamide ⇌ H+ + Nicotinamide + Alpha-D-Ribose 1-phosphate  (cytosol)
   Genes: k141_54_502

4. Nucleotide phosphatase, EC 2.4.2.1
   H+ + Nicotinate + Alpha-D-Ribose 1-phosphate → Nicotinate D-ribonucleoside + Phosphate  (cytosol)
   Genes: k141_54_502

5. 5'-nucleotidase, EC 3.1.3.-, 3.1.3.5
   H2O + Nicotinate D-ribonucleotide → Nicotinate D-ribonucleoside + Phosphate  (cytosol)
   Genes: k141_15_75

Genes: k141_14_24, k141_15_75, k141_54_502